Lactobacillus hokkaidonensis JCM 18461 (Tjmoutinho/Lactobacillus): Phenylalanine, tyrosine and tryptophan biosynthesis
Organism: Paucilactobacillus hokkaidonensis JCM 18461
15 reactions and 16 genes.
The model file names no subsystems; reactions are grouped by the subsystem or pathway that their identifiers have in BiGG, VMH, KEGG or MetaCyc, so a group may be only a fragment of its pathway.

- ATP + Shikimate ⇌ ADP + H+ + 3-phosphoshikimate in the cytosol. ATP:shikimate 3-phosphotransferase (EC 2.7.1.71), encoded by 1291742_._4_._peg_._321.
- NADP + Shikimate ⇌ NADPH + H+ + 3-Dehydroshikimate in the cytosol. Shikimate:NADP+ 3-oxidoreductase (EC 1.1.1.25, 1.1.1.282), encoded by 1291742_._4_._peg_._330.
- 5-O--1-Carboxyvinyl-3-phosphoshikimate → Phosphate + Chorismate in the cytosol. 5-O-(1-Carboxyvinyl)-3-phosphoshikimate phosphate-lyase (chorismate-forming) (EC 4.2.3.5), encoded by 1291742_._4_._peg_._326 or 1291742_._4_._peg_._327.
- L-Glutamine + Chorismate → Pyruvate + L-Glutamate + H+ + Anthranilate in the cytosol. Chorismate pyruvate-lyase (amino-accepting) (EC 4.1.3.27), encoded by 1291742_._4_._peg_._1164.
- Anthranilate + PRPP → PPi + H+ + N-5-phosphoribosyl-anthranilate in the cytosol. N-(5-Phospho-D-ribosyl)anthranilate:pyrophosphate phosphoribosyl-transferase (EC 2.4.2.18), encoded by 1291742_._4_._peg_._1161.
- N-5-phosphoribosyl-anthranilate ⇌ 1-(2-carboxyphenylamino)-1-deoxyribulose 5-phosphate in the cytosol. N-(5-Phospho-beta-D-ribosyl)anthranilate ketol-isomerase (EC 5.3.1.24), encoded by 1291742_._4_._peg_._1159.
- H+ + 1-(2-carboxyphenylamino)-1-deoxyribulose 5-phosphate → H2O + CO2 + Indoleglycerol phosphate in the cytosol. 1-(2-Carboxyphenylamino)-1-deoxy-D-ribulose-5-phosphate carboxy-lyase(cyclizing) (EC 4.1.1.48), encoded by 1291742_._4_._peg_._1160.
- Indoleglycerol phosphate ⇌ Glyceraldehyde3-phosphate + indol in the cytosol. (1S,2R)-1-C-(indol-3-yl)glycerol 3-phosphate D-glyceraldehyde-3-phosphate-lyase (EC 4.1.2.8, 4.2.1.20), encoded by (1291742_._4_._peg_._1157 or 1291742_._4_._peg_._1158) and 1291742_._4_._peg_._1156.
- L-Serine + indol → H2O + L-Tryptophan in the cytosol. L-serine hydro-lyase (adding indole; L-tryptophan-forming) (EC 4.2.1.122, 4.2.1.20), encoded by (1291742_._4_._peg_._1157 or 1291742_._4_._peg_._1158) and 1291742_._4_._peg_._1156.
- NH3 + Chorismate → H2O + Pyruvate + H+ + Anthranilate in the cytosol. chorismate pyruvate-lyase (amino-accepting; anthranilate-forming) (EC 4.1.3.27), encoded by 1291742_._4_._peg_._1164.
- Oxaloacetate + Pretyrosine ⇌ L-Aspartate + Prephenate in the cytosol. L-arogenate:2-oxoglutarate aminotransferase (EC 2.6.1.57, 2.6.1.78), encoded by 1291742_._4_._peg_._197 or 1291742_._4_._peg_._2136.
- H+ + Prephenate → H2O + CO2 + Phenylpyruvate in the cytosol. prephenate hydro-lyase (decarboxylating; phenylpyruvate-forming) (EC 4.2.1.51, 4.2.1.91), encoded by 1291742_._4_._peg_._354.
- H+ + Pretyrosine → H2O + CO2 + L-Phenylalanine in the cytosol. L-arogenate hydro-lyase (decarboxylating; L-phenylalanine-forming) (EC 4.2.1.51, 4.2.1.91), encoded by 1291742_._4_._peg_._354.
- H2O + Phosphoenolpyruvate + D-Erythrose4-phosphate → Phosphate + DAHP in the cytosol. Phosphoenolpyruvate:D-erythrose-4-phosphate C-(1-carboxyvinyl)transferase (phosphate hydrolysing, 2-carboxy-2-oxoethyl-forming) (EC 2.5.1.54, 4.1.2.15), encoded by 1291742_._4_._peg_._329.
- DAHP → Phosphate + 5-Dehydroquinate in the cytosol. 2-Dehydro-3-deoxy-D-arabino-heptonate 7-phosphate phosphate-lyase (cyclyzing) (EC 4.2.3.4), encoded by 1291742_._4_._peg_._328.

Genes: 1291742_._4_._peg_._1157, 1291742_._4_._peg_._1158, 1291742_._4_._peg_._1156, 1291742_._4_._peg_._321, 1291742_._4_._peg_._328, 1291742_._4_._peg_._1164, 1291742_._4_._peg_._330, 1291742_._4_._peg_._354, 1291742_._4_._peg_._326, 1291742_._4_._peg_._327, 1291742_._4_._peg_._197, 1291742_._4_._peg_._2136, 1291742_._4_._peg_._1159, 1291742_._4_._peg_._1161, 1291742_._4_._peg_._329, 1291742_._4_._peg_._1160